# De Novo Triacylglycerol Biosynthesis TG(15:0/22:4(7Z,10Z,13Z,16Z)/20:4(8Z,11Z,14Z,17Z)) (SMP0017428, PW018303)

Organism: Homo sapiens
Category: Metabolic

## Description
A triglyceride (TG, triacylglycerol, TAG, or triacylglyceride) is an ester derived from glycerol and three fatty acids. Triglycerides are the main constituents of body fat in humans and other animals, as well as vegetable fat. They are also present in the blood to enable the bidirectional transference of adipose fat and blood glucose from the liver, and are a major component of human skin oils. (Wikipedia) De novo biosynthesis of triglycerides is also known as the phosphatidic acid pathway, and it is mainly associated with the liver and adipose tissue. All membrane-localized enzymes are coloured dark green in the image. First, dihydroxyacetone phosphate (or glycerone phosphate) from glycolysis is used by the cytosolic enzyme glycerol-3-phosphate dehydrogenase [NAD(+)] to synthesize sn-glycerol 3-phosphate. Second, the mitochondrial outer membrane enzyme glycerol-3-phosphate acyltransferase esterifies an acyl-group to the sn-1 position of sn-glycerol 3-phosphate to form 1-acyl-sn-glycerol 3-phosphate (lysophosphatidic acid or LPA). The next three steps are localized to the endoplasmic reticulum membrane. The enzyme 1-acyl-sn-glycerol-3-phosphate acyltransferase converts LPA into phosphatidic acid (1,2-diacyl-sn-glycerol 3-phosphate) by esterifying an acyl-group to the sn-2 position of the glycerol backbone. Next, magnesium-dependent phosphatidate phosphatase catalyzes the conversion of phosphatidic acid into diacylglycerol. Last, the enzyme diacylglycerol O-acyltransferase synthesizes triacylglycerol from diacylglycerol and a fatty acyl-CoA.

## Steps
1. NADH + Dihydroxyacetone phosphate + Hydrogen Ion => NAD + Glycerol 3-phosphate; catalysed by Glycerol-3-phosphate dehydrogenase [NAD(+)], cytoplasmic (GPD1)
2. Pentadecanoyl-CoA + Glycerol 3-phosphate => Coenzyme A + LPA(15:0/0:0); catalysed by Glycerol-3-phosphate acyltransferase 1, mitochondrial (GPAM)
3. LPA(15:0/0:0) + Adrenoyl-CoA => Coenzyme A + PA(15:0/22:4(7Z,10Z,13Z,16Z)); catalysed by 1-acyl-sn-glycerol-3-phosphate acyltransferase alpha (AGPAT1)
4. PA(15:0/22:4(7Z,10Z,13Z,16Z)) + Water => DG(15:0/22:4(7Z,10Z,13Z,16Z)/0:0) + Phosphate; catalysed by Phosphatidate phosphatase LPIN1 (LPIN1)
5. DG(15:0/22:4(7Z,10Z,13Z,16Z)/0:0) + Eicosatetraenoyl-CoA => Coenzyme A + TG(15:0/22:4(7Z,10Z,13Z,16Z)/20:4(8Z,11Z,14Z,17Z)); catalysed by Diacylglycerol O-acyltransferase 1 (DGAT1)

## Linked pathways
Glycolysis via Dihydroxyacetone phosphate

## Proteins
Glycerol-3-phosphate acyltransferase 1, mitochondrial (GPAM, Q9HCL2); Glycerol-3-phosphate dehydrogenase [NAD(+)], cytoplasmic (GPD1, P21695); 1-acyl-sn-glycerol-3-phosphate acyltransferase alpha (AGPAT1, Q99943); Diacylglycerol O-acyltransferase 1 (DGAT1, O75907); Phosphatidate phosphatase LPIN1 (LPIN1, Q14693)

## Metabolites
Adrenoyl-CoA; Coenzyme A; DG(15:0/22:4(7Z,10Z,13Z,16Z)/0:0); Dihydroxyacetone phosphate; Eicosatetraenoyl-CoA; Glycerol 3-phosphate; Hydrogen Ion; LPA(15:0/0:0); NAD; NADH; PA(15:0/22:4(7Z,10Z,13Z,16Z)); Pentadecanoyl-CoA; Phosphate; TG(15:0/22:4(7Z,10Z,13Z,16Z)/20:4(8Z,11Z,14Z,17Z)); Water

## References
PMID 18238778, PMID 21873652, PMID 16214399, PMID 8944226, PMID 24549054, PMID 7772607, PMID 14702039, PMID 17974005